I46 (AGStecher/OMM12-Resource): L-isoleucine biosynthesis I (from threonine)
Organism: [Clostridium] innocuum
23 reactions and 7 genes.

reaction | equation | compartment | EC | gene rule | PMID
rxn00165_c0: L-serine ammonia-lyase | L-Serine -> Pyruvate + NH3 | cytosol | 4.3.1.17, 4.2.1.13 | QQR26764_1 or QQR27171_1 | -
rxn00003_c0: pyruvate:pyruvate acetaldehydetransferase (decarboxylating) | H+ + 2 Pyruvate -> CO2 + ALCTT | cytosol | 2.2.1.6, 4.1.3.18 | QQR24661_1 or QQR26763_1 | -
rxn02185_c0: 2-Acetolactate pyruvate-lyase (carboxylating) | ALCTT + TPP <-> Pyruvate + 2-Hydroxyethyl-ThPP | cytosol | 2.2.1.6, 4.1.3.18 | QQR24661_1 or QQR26763_1 | -
rxn00011_c0: pyruvate:thiamin diphosphate acetaldehydetransferase (decarboxylating) | H+ + Pyruvate + TPP -> CO2 + 2-Hydroxyethyl-ThPP | cytosol | 2.2.1.6, 4.1.3.18 | QQR24661_1 or QQR26763_1 | -
rxn03194_c0: (S)-2-Aceto-2-hydroxybutanoate pyruvate-lyase (carboxylating) | 2-Hydroxyethyl-ThPP + 2-Oxobutyrate <-> TPP + 2-Aceto-2-hydroxybutanoate | cytosol | 2.2.1.6, 4.1.3.18 | QQR24661_1 or QQR26763_1 | -
rxn15491_c0: (S)-2-Acetolactate pyruvate-lyase (carboxylating) | TPP + (2S)-2-hydroxy-2-methyl-3-oxobutanoate <-> Pyruvate + 2-Hydroxyethyl-ThPP | cytosol | 2.2.1.6, 4.1.3.18 | QQR24661_1 or QQR26763_1 | -
rxn08043_c0: pyruvate:2-oxobutanoate acetaldehydetransferase (decarboxylating) | H+ + Pyruvate + 2-Oxobutyrate -> CO2 + 2-Aceto-2-hydroxybutanoate | cytosol | 2.2.1.6, 4.1.3.18 | QQR24661_1 or QQR26763_1 | -
rxn03436_c0: (S)-2-Aceto-2-hydroxybutanoate:NADP+ oxidoreductase (isomerizing) | 2-Aceto-2-hydroxybutanoate <-> (R)-3-Hydroxy-3-methyl-2-oxopentanoate | cytosol | 1.1.1.86, 1.1.1.89 | QQR26761_1 | -
rxn03435_c0: (R)-2,3-Dihydroxy-3-methylpentanoate:NADP+ oxidoreductase (isomerizing) | NADP + 2,3-Dihydroxy-3-methylvalerate <-> H+ + NADPH + (R)-3-Hydroxy-3-methyl-2-oxopentanoate | cytosol | 1.1.1.86, 1.1.1.89 | QQR26761_1 | -
rxn08764_c0: ketol-acid reductoisomerase (2-Acetolactate) | H+ + NADPH + 2-Aceto-2-hydroxybutanoate <-> NADP + 2,3-Dihydroxy-3-methylvalerate | cytosol | 1.1.1.86, 1.1.1.89 | QQR26761_1 | -
rxn03437_c0: (R)-2,3-Dihydroxy-3-methylpentanoate hydro-lyase | 2,3-Dihydroxy-3-methylvalerate -> H2O + 3MOP | cytosol | 4.2.1.9 | QQR26760_1 | -
rxn01575_c0: L-Isoleucine:2-oxoglutarate aminotransferase | 2-Oxoglutarate + L-Isoleucine <-> L-Glutamate + 3MOP | cytosol | 2.6.1.42 | QQR26960_1 | -
rxn00806_c0: L-Leucine:2-oxoglutarate aminotransferase | 2-Oxoglutarate + L-Leucine <-> L-Glutamate + 4MOP | cytosol | 2.6.1.42 | QQR26960_1 | -
rxn00903_c0: L-Valine:2-oxoglutarate aminotransferase | 2-Oxoglutarate + L-Valine <-> L-Glutamate + 3-Methyl-2-oxobutanoate | cytosol | 2.6.1.42 | QQR26960_1 | -
rxn09889_c0: dihydroxy-acid dehydratase (2,3-dihydroxy-3-methylpentanoate) | 2,3-Dihydroxy-3-methylvalerate -> H2O + (R)-2-Oxo-3-methylpentanoate | cytosol | 4.2.1.9 | QQR26760_1 | -
rxn15021_c0: pyruvate:pyruvate acetaldehydetransferase (decarboxylating) | H+ + 2 Pyruvate -> CO2 + (2S)-2-hydroxy-2-methyl-3-oxobutanoate | cytosol | 2.2.1.6, 4.1.3.18 | QQR24661_1 or QQR26763_1 | -
rxn15466_c0: (R)-2,3-Dihydroxy-3-methylbutanoate:NADP+ oxidoreductase (isomerizing) | NADP + (2R)-2,3-dihydroxy-3-methylbutanoate <-> H+ + NADPH + (2S)-2-hydroxy-2-methyl-3-oxobutanoate | cytosol | 1.1.1.86, 1.1.1.89 | QQR26761_1 | -
rxn15511_c0: (S)-2-Acetolactate methylmutase | (2S)-2-hydroxy-2-methyl-3-oxobutanoate <-> 2-Oxo-3-hydroxyisovalerate | cytosol | 1.1.1.86, 1.1.1.89 | QQR26761_1 | -
rxn03068_c0: (R)-2,3-Dihydroxy-3-methylbutanoate:NADP+ oxidoreductase (isomerizing) | NADP + 2,3-Dihydroxy-isovalerate <-> H+ + NADPH + 2-Oxo-3-hydroxyisovalerate | cytosol | 1.1.1.86, 1.1.1.89 | QQR26761_1 | -
rxn02186_c0: 2,3-Dihydroxy-3-methylbutanoate:NADP+ oxidoreductase (isomerizing) | H+ + ALCTT + NADPH -> NADP + 2,3-Dihydroxy-isovalerate | cytosol | 1.1.1.86, 1.1.1.89 | QQR26761_1 | -
rxn00898_c0: 2,3-Dihydroxy-3-methylbutanoate hydro-lyase | 2,3-Dihydroxy-isovalerate -> H2O + 3-Methyl-2-oxobutanoate | cytosol | 4.2.1.9 | QQR26760_1 | -
rxn00737_c0: L-threonine ammonia-lyase (2-oxobutanoate-forming) | L-Threonine -> NH3 + 2-Oxobutyrate | cytosol | 4.3.1.19, 4.2.1.16 | QQR26764_1 | -
rxn15467_c0: (R)-2,3-Dihydroxy-3-methylbutanoate hydro-lyase | (2R)-2,3-dihydroxy-3-methylbutanoate -> H2O + 3-Methyl-2-oxobutanoate | cytosol | 4.2.1.9 | QQR26760_1 | -

Genes: QQR24661_1, QQR26763_1, QQR26764_1, QQR27171_1, QQR26960_1, QQR26760_1, QQR26761_1